Aminobenzoate degradation in Salmonella enterica subsp enterica serovar Paratyphi C strain
Subsystem of AGORA2 Salmonella enterica subsp enterica serovar Paratyphi C strain, a genome-scale metabolic model of Salmonella enterica subsp enterica serovar Paratyphi C strain, version 2.01. It holds 8 reactions and 9 genes.

1. 4 hydroxybenzoate carboxy lyase phenol forming
   4-hydroxybenzoate + H+ <=> CO2 + Phenol  (cytosol)
   Genes: SPC_RS22420

2. Aryl dialkyl phosphate hydrolase
   Aryl dialkyl phosphate + H2O <=> Dialkyl phosphate + H+ + Phenol  (cytosol)
   Genes: WP_024131651.1 or SPC_RS02200

3. 4-Nitrophenyl phosphate phosphohydrolase, EC 3.1.3.1, 3.1.3.2, 3.1.3.41
   4-nitrophenyl phosphate(2-) + H2O => H+ + phosphate + 4-Hydroxynitrobenzene, p-Nitrophenol  (cytosol)
   Genes: WP_000985570.1 or WP_000217902.1

4. ATP:anthranilate N-adenylyltransferase
   anthranilate + ATP <=> N-Adenylylanthranilate + Diphosphate  (cytosol)
   Genes: SPC_RS01090

5. 4-aminobenzoate,NADPH:oxygen oxidoreductase (1-hydroxylating, decarboxylating)
   4-Aminobenzoate + 2 H+ + NADPH + O2 => 4-Aminophenol + CO2 + H2O + NADP+  (cytosol)
   Genes: SPC_RS13210

6. 4-aminobenzoate,NADH:oxygen oxidoreductase (1-hydroxylating, decarboxylating)
   4-Aminobenzoate + 2 H+ + NADH + O2 => 4-Aminophenol + CO2 + H2O + NAD+  (cytosol)
   Genes: SPC_RS13210

7. Acylamide aminohydrolase, EC 3.5.1.4
   Benzamide + H2O => benzoate + Ammonium  (cytosol)
   Genes: SPC_RS01570

8. Dihydrophloroglucinol hydrolase
   Dihydrophloroglucinol + H2O <=> 3-Hydroxy-5-oxohexanoate + H+  (cytosol)
   Genes: SPC_RS08415

Genes: SPC_RS22420, WP_000985570.1, WP_000217902.1, SPC_RS01090, SPC_RS13210, WP_024131651.1, SPC_RS02200, SPC_RS01570, SPC_RS08415